Propanoate metabolism in Corynebacterium singulare
Subsystem of KBase model GCF_000833575.1, a genome-scale metabolic model of Corynebacterium singulare. It holds 7 reactions and 8 genes.
The model file names no subsystems; reactions are grouped by the subsystem or pathway that their identifiers have in BiGG, VMH, KEGG or MetaCyc, so a group may be only a fragment of its pathway.

- Methylisocitrate <=> Pyruvate + Succinate in the cytosol. (2S,3R)-3-hydroxybutane-1,2,3-tricarboxylate pyruvate-lyase (succinate-forming) (EC 4.1.3.30), encoded by CSING_RS02890.
- CoA + 2-Oxobutyrate <=> Formate + Propionyl-CoA in the cytosol. propanoyl-CoA:formate C-propanoyltransferase (EC 2.3.1.-, 2.3.1.54), encoded by CSING_RS10510 and CSING_RS10505.
- H2O + Oxaloacetate + Propionyl-CoA => CoA + H+ + 2-Methylcitrate in the cytosol. propanoyl-CoA:oxaloacetate C-propanoyltransferase (thioester-hydrolysing, 1-carboxyethyl-forming) (EC 2.3.3.5, 4.1.3.31), encoded by CSING_RS02895.
- 2-Methylcitrate <=> H2O + cis-2-Methylaconitate in the cytosol. 2-Hydroxybutane-1,2,3-tricarboxylate hydro-lyase (EC 4.2.1.79), encoded by CSING_RS02885.
- Methylisocitrate <=> H2O + cis-2-Methylaconitate in the cytosol. (2S,3R)-3-Hydroxybutane-1,2,3-tricarboxylate hydro-lyase (EC 4.2.1.99), encoded by CSING_RS06620.
- Phosphate + Propionyl-CoA <=> CoA + Propionyl phosphate in the cytosol. propanoyl-CoA:phosphate propanoyltransferase (EC 2.3.1.-, 2.3.1.222, 2.3.1.8), encoded by CSING_RS11565.
- ATP + Propionate <=> ADP + Propionyl phosphate in the cytosol. ATP:propanoate phosphotransferase (EC 2.7.2.1, 2.7.2.15), encoded by CSING_RS11560.

Genes: CSING_RS02895, CSING_RS02890, CSING_RS10510, CSING_RS10505, CSING_RS11565, CSING_RS02885, CSING_RS11560, CSING_RS06620